Geobacter sulfurreducens KN400 (jmcamza/biotech-strains-gems): Murein Biosynthesis
Organism: Geobacter sulfurreducens KN400
8 reactions and 6 genes.
The model file names no subsystems; reactions are grouped by the subsystem or pathway that their identifiers have in BiGG, VMH, KEGG or MetaCyc, so a group may be only a fragment of its pathway.

1. Murein D,D-carboxypeptidase (murein5p3p) (periplasm) (MDDCP5pp), EC 3.4.16.4
   H2O + Two linked disacharide pentapeptide and tripeptide murein units (uncrosslinked, middle of chain) -> D-Alanine + Two linked disacharide tetrapeptide and tripeptide murein units (uncrosslinked, middle of chain)  (periplasm)

2. Murein polymerizing transglycosylase (MPTG)
   2 Undecaprenyl-diphospho-N-acetylmuramoyl-(N-acetylglucosamine)-L-ala-D-glu-meso-2,6-diaminopimeloyl-D-ala-D-ala [cytosol] -> 2 H+ [cytosol] + 2 Undecaprenyl diphosphate [cytosol] + Two linked disacharide pentapeptide murein units (uncrosslinked, middle of chain) [periplasm]
   Genes: WP_010942207.1 or WP_010943700.1 or WP_010943755.1

3. Murein crosslinking transpeptidase 1A:(A2pm->D-ala) (periplasm) (MCTP1App)
   Two linked disacharide pentapeptide murein units (uncrosslinked, middle of chain) -> D-Alanine + Two disacharide linked murein units, pentapeptide crosslinked tetrapeptide (A2pm->D-ala) (middle of chain)  (periplasm)
   Genes: WP_010942721.1 or WP_014551832.1

4. Murein crosslinking transpeptidase 1B:(A2pm->A2pm) (periplasm) (MCTP1Bpp)
   Two linked disacharide pentapeptide murein units (uncrosslinked, middle of chain) -> D-Alanyl-D-alanine + Two disacharide linked murein units, pentapeptide corsslinked tripeptide (A2pm->A2pm) (middle of chain)  (periplasm)
   Genes: WP_010942721.1 or WP_014551832.1

5. Murein L,D-carboxypeptidase (murein5px3p) (periplasm) (MLDCP3App), EC 3.4.17.13
   H2O + Two disacharide linked murein units, pentapeptide corsslinked tripeptide (A2pm->A2pm) (middle of chain) -> D-Alanyl-D-alanine + Two disacharide linked murein units, tripeptide crosslinked tripeptide (A2pm->A2pm) (middle of chain)  (periplasm)

6. Murein polymerizing transglycosylase 2 (three linked units) (MPTG2)
   Undecaprenyl-diphospho-N-acetylmuramoyl-(N-acetylglucosamine)-L-ala-D-glu-meso-2,6-diaminopimeloyl-D-ala-D-ala [cytosol] + Two linked disacharide pentapeptide murein units (uncrosslinked, middle of chain) [periplasm] -> H+ [cytosol] + Undecaprenyl diphosphate [cytosol] + Three linked disacharide pentapeptide murein units (uncrosslinked, middle of chain) [periplasm]
   Genes: WP_010940792.1

7. Murein crosslinking transpeptidase 1A:(A2pm->D-ala) (periplasm) (MCTP2App)
   Three linked disacharide pentapeptide murein units (uncrosslinked, middle of chain) -> 2 D-Alanine + Three disacharide linked murein units (pentapeptide crosslinked tetrapeptide (A2pm->D-ala) tetrapeptide corsslinked tetrapeptide (A2pm->D-ala)) (middle of chain)  (periplasm)
   Genes: WP_010942721.1 or WP_014551832.1

8. Murein D,D-carboxypeptidase (murein5px4px4p) (periplasm) (MDDCP2pp), EC 3.4.16.4
   H2O + Three disacharide linked murein units (pentapeptide crosslinked tetrapeptide (A2pm->D-ala) tetrapeptide corsslinked tetrapeptide (A2pm->D-ala)) (middle of chain) -> D-Alanine + Three disacharide linked murein units (tetrapeptide crosslinked tetrapeptide (A2pm->D-ala) & tetrapeptide corsslinked tetrapeptide (A2pm->D-ala)) (middle of chain)  (periplasm)

Genes: WP_010942721.1, WP_014551832.1, WP_010942207.1, WP_010943700.1, WP_010943755.1, WP_010940792.1